One subsystem of KBase model GCF_000348785.1, a genome-scale metabolic model of Ilumatobacter coccineus YM16-304: 18 reactions and 30 genes.
The model file names no subsystems; reactions are grouped by the subsystem or pathway that their identifiers have in BiGG, VMH, KEGG or MetaCyc, so a group may be only a fragment of its pathway.

1. D-Glyceraldehyde-3-phosphate:NAD+ oxidoreductase(phosphorylating), EC 1.2.1.12, 1.2.1.59
   NAD + Phosphate + Glyceraldehyde3-phosphate ⇌ NADH + H+ + 1,3-Bisphospho-D-glycerate  (cytosol)
   Genes: YM304_RS03425 and YM304_RS10845
   KEGG R01061

2. ATP:3-phospho-D-glycerate 1-phosphotransferase, EC 2.7.2.3
   ATP + 3-Phosphoglycerate ⇌ ADP + 1,3-Bisphospho-D-glycerate  (cytosol)
   Genes: YM304_RS10850
   KEGG R01512

3. GTP:oxaloacetate carboxy-lyase (adding GTP;phosphoenolpyruvate-forming), EC 4.1.1.32
   Oxaloacetate + GTP → CO2 + GDP + Phosphoenolpyruvate  (cytosol)
   Genes: YM304_RS09250
   KEGG R00431

4. ATP:pyruvate 2-O-phosphotransferase, EC 2.7.1.40
   ATP + Pyruvate ⇌ ADP + Phosphoenolpyruvate + H+  (cytosol)
   Genes: YM304_RS10090 and YM304_RS15335
   KEGG R00200

5. 2-phospho-D-glycerate hydro-lyase (phosphoenolpyruvate-forming), EC 4.2.1.11
   2-Phospho-D-glycerate ⇌ H2O + Phosphoenolpyruvate  (cytosol)
   Genes: YM304_RS16640
   KEGG R00658

6. (S)-Lactate:NAD+ oxidoreductase, EC 1.1.1.27
   NAD + L-Lactate ⇌ NADH + Pyruvate + H+  (cytosol)
   Genes: YM304_RS12225
   KEGG R00703

7. pyruvate:thiamin diphosphate acetaldehydetransferase (decarboxylating), EC 1.2.4.1, 2.2.1.6, 4.1.1.1
   Pyruvate + TPP + H+ → CO2 + 2-Hydroxyethyl-ThPP  (cytosol)
   Genes: (YM304_RS05725 and YM304_RS05730) or (YM304_RS14980 and YM304_RS01445)
   KEGG R00014

8. 2-(alpha-Hydroxyethyl)thiamine diphosphate:lipoamide, EC 1.2.4.1
   Lipoamide + 2-Hydroxyethyl-ThPP ⇌ TPP + S-Acetyldihydrolipoamide  (cytosol)
   Genes: YM304_RS14980 and YM304_RS01445
   KEGG R03270

9. acetyl-CoA:enzyme N6-(dihydrolipoyl)lysine S-acetyltransferase, EC 2.3.1.12
   Acetyl-CoA + Dihydrolipoamide ⇌ CoA + S-Acetyldihydrolipoamide  (cytosol)
   Genes: YM304_RS04270
   KEGG R02569

10. D-glyceraldehyde-3-phosphate aldose-ketose-isomerase, EC 5.3.1.1
   Glyceraldehyde3-phosphate ⇌ Glycerone-phosphate  (cytosol)
   Genes: YM304_RS10855
   KEGG R01015

11. glycogen synthase (ADPGlc), EC 2.4.1.21
   ADPglucose + glycogen(n-1) ⇌ ADP + Glycogen  (cytosol)
   Genes: YM304_RS09460

12. ATP:beta-D-glucose 6-phosphotransferase, EC 2.7.1.1, 2.7.1.2
   ATP + beta-D-Glucose ⇌ ADP + H+ + beta-D-Glucose 6-phosphate  (cytosol)
   Genes: YM304_RS23085 and YM304_RS15870
   KEGG R01600

13. beta-D-Glucose 6-phosphate ketol-isomerase, EC 5.3.1.9
   beta-D-Glucose 6-phosphate ⇌ D-fructose-6-phosphate  (cytosol)
   Genes: YM304_RS15390
   KEGG R03321

14. alpha-D-Glucose 6-phosphate ketol-isomerase, EC 5.1.3.15, 5.3.1.9
   D-glucose-6-phosphate ⇌ beta-D-Glucose 6-phosphate  (cytosol)
   Genes: YM304_RS15390
   KEGG R02739

15. 2-Phospho-D-glycerate 2,3-phosphomutase, EC 5.4.2.1, 5.4.2.11, 5.4.2.12
   2-Phospho-D-glycerate ⇌ 3-Phosphoglycerate  (cytosol)
   Genes: YM304_RS05015 or YM304_RS19665
   KEGG R01518

16. Ethanol:NAD+ oxidoreductase, EC 1.1.1.1, 1.1.1.71
   NAD + Ethanol ⇌ NADH + H+ + Acetaldehyde  (cytosol)
   Genes: YM304_RS01540 and YM304_RS17550 and YM304_RS08550 and YM304_RS08855 and YM304_RS17570
   KEGG R00754

17. Acetaldehyde:NAD+ oxidoreductase, EC 1.2.1.3, 1.2.1.5
   H2O + NAD + Acetaldehyde → NADH + Acetate + 2 H+  (cytosol)
   Genes: YM304_RS15850 and YM304_RS20220 and YM304_RS15375
   KEGG R00710

18. Acetate:CoA ligase (AMP-forming), EC 6.2.1.1
   ATP + CoA + Acetate ⇌ PPi + AMP + Acetyl-CoA + H+  (cytosol)
   Genes: YM304_RS17780 and YM304_RS08540
   KEGG R00235

Subsystem: Glycolysis / Gluconeogenesis